AGORA 1.03 Enterococcus gallinarum EG2: Cholesterol metabolism
Organism: Enterococcus gallinarum EG2
4 reactions and 6 genes.

- Dimethylallyl diphosphate + Isopentenyl diphosphate => Geranyl diphosphate + Diphosphate in the cytosol. Dimethylallyltranstransferase (EC 2.5.1.1), encoded by (g.2381.peg.2465) and (g.2381.peg.2465) and (g.2381.peg.2465).
- Geranyl diphosphate + Isopentenyl diphosphate => Farnesyl diphosphate + Diphosphate in the cytosol. Geranyltranstransferase (EC 2.5.1.10), encoded by ((g.2381.peg.2465) and (g.2381.peg.2465) and (g.2381.peg.2465)) or ((g.2381.peg.2465)).
- Farnesyl diphosphate + Isopentenyl diphosphate => 2-trans,6-trans,10-trans-geranylgeranyl diphosphate(3-) + Diphosphate in the cytosol. Farnesyltranstransferase (EC 2.5.1.29), encoded by ((g.2381.peg.2465)) or ((g.2381.peg.1732 or g.2381.peg.1126)) or ((g.2381.peg.1269)) or ((g.2381.peg.2387)).
- Farnesyl diphosphate + Isopentenyl diphosphate => Diphosphate + trans,trans,cis-Geranylgeranyl diphosphate in the cytosol. Farnesyltranstransferase (Trans, Trans, Cis-Geranylgeranyl Diphosphate-Generating) (EC 2.5.1.-), encoded by g.2381.peg.668.